Sulfur cycle - Methylobacterium nodulans
KEGG pathway mno01320
Organism: Methylobacterium nodulans (Prokaryotes > Bacteria > Alphaproteobacteria > Methylobacterium)
Genes are placed on KEGG's reference pathway by orthology. The organism may not use every step.
Class: Pathway map

[Assimilatory sulfate reduction, sulfate => H2S (module M00176, complete in this genome)]
1) Sulfate => Adenylyl sulfate. ATP + Sulfate <=> Diphosphate + Adenylyl sulfate (R00529, EC 2.7.7.4). Catalysed by sulfate adenylyltransferase subunit 1: Mnod_1799; sulfate adenylyltransferase subunit 2: Mnod_1800.
2) Adenylyl sulfate => 3'-Phosphoadenylyl sulfate. ATP + Adenylyl sulfate <=> ADP + 3'-Phosphoadenylyl sulfate (R00509, EC 2.7.1.25). Catalysed by adenylylsulfate kinase: Mnod_4032, Mnod_4837.
3) 3'-Phosphoadenylyl sulfate => Sulfite. Thioredoxin + 3'-Phosphoadenylyl sulfate <=> Thioredoxin disulfide + Sulfite + Adenosine 3',5'-bisphosphate (R02021, EC 1.8.4.8). Catalysed by phosphoadenosine phosphosulfate reductase: Mnod_1801.
4) Sulfite => Hydrogen sulfide. Hydrogen sulfide + 3 NADP+ + 3 H2O <=> Sulfite + 3 NADPH + 3 H+ (R00858, EC 1.8.1.2). Catalysed by sulfite reductase (NADPH) flavoprotein alpha-component: Mnod_1803, Mnod_2866, Mnod_3098; sulfite reductase (NADPH) hemoprotein beta-component: Mnod_1804.

[Further reactions]
- Thiosulfate => Sulfate. Thiosulfate + 5 H2O + 8 Ferricytochrome c <=> 2 Sulfate + 8 Ferrocytochrome c + 10 H+ (R10151). Catalysed by L-cysteine S-thiosulfotransferase: putative diheme cytochrome c (Mnod_7671); L-cysteine S-thiosulfotransferase: Mnod_7668; sulfane dehydrogenase subunit SoxC: Mnod_8677; sulfur-oxidizing protein SoxY: Mnod_5984, Mnod_7669; sulfur-oxidizing protein SoxZ: Mnod_7670; S-disulfanyl-L-cysteine oxidoreductase SoxD: Mnod_8678.
- Hydrogen sulfide => Sulfur. Hydrogen sulfide + 2 Ferricytochrome c <=> Sulfur + 2 Ferrocytochrome c + 2 H+ (R09499, EC 1.8.2.3). Catalysed by sulfide dehydrogenase [flavocytochrome c] flavoprotein chain: Mnod_4566; cytochrome subunit of sulfide dehydrogenase: Mnod_4567.
- Hydrogen sulfide => L-Cysteine. O-Acetyl-L-serine + Hydrogen sulfide <=> L-Cysteine + Acetate (R00897, EC 2.5.1.47). Catalysed by cysteine synthase: Mnod_2756, Mnod_5186.

[Modules complete in this genome]
- Cysteine biosynthesis, serine => cysteine (M00021)
- Assimilatory sulfate reduction, sulfate => H2S (M00176)
- Sulfide oxidation, sulfide => sulfur (M00985)
